A KEGG organism pathway
Organism: Sphingomonas sanxanigenens (Prokaryotes > Bacteria > Alphaproteobacteria > Sphingomonas) (part 1 of 2)
The steps and any description are KEGG's general ones. This genome's genes are matched to them by orthology.

[Reaction sequence 1 (genes listed for only part of it)]
1) GTP => Formamidopyrimidine nucleoside triphosphate. GTP + H2O <=> Formamidopyrimidine nucleoside triphosphate (R00428, EC 3.5.4.16). Catalysed by GTP cyclohydrolase IA: NX02_11645.
2) Formamidopyrimidine nucleoside triphosphate => 2,5-Diaminopyrimidine nucleoside triphosphate. Formamidopyrimidine nucleoside triphosphate + H2O <=> 2,5-Diaminopyrimidine nucleoside triphosphate + Formate (R05046, EC 3.5.4.16). Catalysed by GTP cyclohydrolase IA: NX02_11645.
3) 2,5-Diaminopyrimidine nucleoside triphosphate <=> 2,5-Diamino-6-(5'-triphosphoryl-3',4'-trihydroxy-2'-oxopentyl)-amino-4-oxopyrimidine (R05048, EC 3.5.4.16). Catalysed by GTP cyclohydrolase IA: NX02_11645.
4) 2,5-Diamino-6-(5'-triphosphoryl-3',4'-trihydroxy-2'-oxopentyl)-amino-4-oxopyrimidine => 7,8-Dihydroneopterin 3'-triphosphate. 7,8-Dihydroneopterin 3'-triphosphate + H2O <=> 2,5-Diamino-6-(5'-triphosphoryl-3',4'-trihydroxy-2'-oxopentyl)-amino-4-oxopyrimidine (R04639, EC 3.5.4.16). Catalysed by GTP cyclohydrolase IA: NX02_11645.
5) 7,8-Dihydroneopterin 3'-triphosphate => Dihydroneopterin phosphate. Reaction R04638. No gene is listed for this step.
6) Dihydroneopterin phosphate => 7,8-Dihydroneopterin. Reaction R04621. No gene is listed for this step.
* Alternative to steps 5-6: 7,8-Dihydroneopterin 3'-triphosphate => 7,8-Dihydroneopterin. 7,8-Dihydroneopterin 3'-triphosphate + 3 H2O <=> 7,8-Dihydroneopterin + 3 Orthophosphate (R04620, EC 3.1.3.1). Catalysed by alkaline phosphatase: NX02_27290; alkaline phosphatase D: NX02_03990, NX02_07630, NX02_08275, NX02_09365, NX02_25530, NX02_26860.
7) 7,8-Dihydroneopterin => 6-(Hydroxymethyl)-7,8-dihydropterin. 7,8-Dihydroneopterin <=> Glycolaldehyde + 6-(Hydroxymethyl)-7,8-dihydropterin (R03504, EC 4.1.2.25). Catalysed by 7,8-dihydroneopterin aldolase/epimerase/oxygenase: NX02_15655, NX02_28615.
8) 6-(Hydroxymethyl)-7,8-dihydropterin => 6-Hydroxymethyl-7,8-dihydropterin diphosphate. ATP + 6-(Hydroxymethyl)-7,8-dihydropterin <=> AMP + 6-Hydroxymethyl-7,8-dihydropterin diphosphate (R03503, EC 2.7.6.3). Catalysed by 2-amino-4-hydroxy-6-hydroxymethyldihydropteridine diphosphokinase: NX02_00675.
9) From the product of step 7: 6-(Hydroxymethyl)-7,8-dihydropterin => Dihydropteroate. 6-(Hydroxymethyl)-7,8-dihydropterin + 4-Aminobenzoate <=> Dihydropteroate + H2O (R03066, EC 2.5.1.15). Catalysed by dihydropteroate synthase: NX02_16280.
10) From the product of step 8: 6-Hydroxymethyl-7,8-dihydropterin diphosphate => Dihydropteroate. 6-Hydroxymethyl-7,8-dihydropterin diphosphate + 4-Aminobenzoate <=> Diphosphate + Dihydropteroate (R03067, EC 2.5.1.15). Catalysed by dihydropteroate synthase: NX02_16280.
11) Dihydropteroate => Dihydrofolate. ATP + Dihydropteroate + L-Glutamate <=> ADP + Orthophosphate + Dihydrofolate (R02237, EC 6.3.2.12, 6.3.2.17). Catalysed by dihydrofolate synthase / folylpolyglutamate synthase: NX02_11675.
12) Dihydrofolate <=> Tetrahydrofolate. Tetrahydrofolate + NAD+ <=> Dihydrofolate + NADH + H+ (R00936, EC 1.5.1.3). Catalysed by dihydrofolate reductase: NX02_22430. Alternatively: Tetrahydrofolate + NADP+ <=> Dihydrofolate + NADPH + H+ (R00939, EC 1.5.1.3). Catalysed by dihydrofolate reductase: NX02_22430.

[Reaction sequence 2]
1) L-Aspartate => Iminoaspartate. L-Aspartate + Oxygen <=> Iminoaspartate + Hydrogen peroxide (R00481, EC 1.4.3.16). Catalysed by L-aspartate oxidase: NX02_22880. Alternatively: L-Aspartate + NAD+ <=> Iminoaspartate + NADH + H+ (R07410, EC 1.4.1.21). Catalysed by aspartate dehydrogenase: NX02_18995. Alternatively: L-Aspartate + NADP+ <=> Iminoaspartate + NADPH + H+ (R07407, EC 1.4.1.21). Catalysed by aspartate dehydrogenase: NX02_18995.
2) Iminoaspartate => Quinolinate. Quinolinate + 2 H2O + Orthophosphate <=> Iminoaspartate + Glycerone phosphate (R04292, EC 2.5.1.72). Catalysed by quinolinate synthase: NX02_05905.
3) Quinolinate => Nicotinate D-ribonucleotide. Nicotinate D-ribonucleotide + Diphosphate + CO2 <=> Quinolinate + 5-Phospho-alpha-D-ribose 1-diphosphate (R03348, EC 2.4.2.19). Catalysed by nicotinate-nucleotide pyrophosphorylase (carboxylating): NX02_16175.
4) Nicotinate D-ribonucleotide => Deamino-NAD+. ATP + Nicotinate D-ribonucleotide <=> Diphosphate + Deamino-NAD+ (R03005, EC 2.7.7.18). Catalysed by nicotinate-nucleotide adenylyltransferase: NX02_25070.
5) Deamino-NAD+ => NAD+. ATP + Deamino-NAD+ + L-Glutamine + H2O <=> AMP + Diphosphate + NAD+ + L-Glutamate (R00257, EC 6.3.5.1). Catalysed by NAD+ synthase (glutamine-hydrolysing): nadE (NX02_14450).

[Reaction sequence 3]
1) UMP <=> UDP. ATP + UMP <=> ADP + UDP (R00158, EC 2.7.4.22). Catalysed by uridylate kinase: pyrH (NX02_14365).
2) UDP <=> UTP. ATP + UDP <=> ADP + UTP (R00156, EC 2.7.4.6). Catalysed by nucleoside-diphosphate kinase: NX02_12325.
3) UTP => CTP. ATP + UTP + Ammonia <=> ADP + Orthophosphate + CTP (R00571, EC 6.3.4.2). Catalysed by CTP synthase: pyrG (NX02_16380). Alternatively: ATP + UTP + L-Glutamine + H2O <=> ADP + Orthophosphate + CTP + L-Glutamate (R00573, EC 6.3.4.2). Catalysed by CTP synthase: pyrG.
4) CTP <=> CDP. ATP + CDP <=> ADP + CTP (R00570, EC 2.7.4.6). Catalysed by nucleoside-diphosphate kinase: NX02_12325.

[Reaction sequence 4]
1) Pantothenate => D-4'-Phosphopantothenate. ATP + Pantothenate <=> ADP + D-4'-Phosphopantothenate (R03018, EC 2.7.1.33). Catalysed by type III pantothenate kinase: NX02_23720.
2) D-4'-Phosphopantothenate => (R)-4'-Phosphopantothenoyl-L-cysteine. CTP + D-4'-Phosphopantothenate + L-Cysteine <=> CMP + Diphosphate + (R)-4'-Phosphopantothenoyl-L-cysteine (R04231, EC 6.3.2.5). Catalysed by phosphopantothenoylcysteine decarboxylase / phosphopantothenate---cysteine ligase: NX02_29745.
3) (R)-4'-Phosphopantothenoyl-L-cysteine => Pantetheine 4'-phosphate. (R)-4'-Phosphopantothenoyl-L-cysteine <=> Pantetheine 4'-phosphate + CO2 (R03269, EC 4.1.1.36). Catalysed by phosphopantothenoylcysteine decarboxylase / phosphopantothenate---cysteine ligase: NX02_29745.
4) Pantetheine 4'-phosphate => Dephospho-CoA. ATP + Pantetheine 4'-phosphate <=> Diphosphate + Dephospho-CoA (R03035, EC 2.7.7.3). Catalysed by pantetheine-phosphate adenylyltransferase: NX02_22500.
5) Dephospho-CoA => CoA. ATP + Dephospho-CoA <=> ADP + CoA (R00130, EC 2.7.1.24). Catalysed by dephospho-CoA kinase: NX02_25440.

[Reaction sequence 5]
1) Pimeloyl-[acyl-carrier protein] => 8-Amino-7-oxononanoate. Pimeloyl-[acyl-carrier protein] + L-Alanine <=> 8-Amino-7-oxononanoate + Acyl-carrier protein + CO2 (R10124, EC 2.3.1.47). Catalysed by 8-amino-7-oxononanoate synthase: NX02_05550.
2) New starting compound: Pimeloyl-CoA => 8-Amino-7-oxononanoate. Pimeloyl-CoA + L-Alanine <=> 8-Amino-7-oxononanoate + CoA + CO2 (R03210, EC 2.3.1.47). Catalysed by 8-amino-7-oxononanoate synthase: NX02_05550.
3) 8-Amino-7-oxononanoate => 7,8-Diaminononanoate. S-Adenosyl-L-methionine + 8-Amino-7-oxononanoate <=> S-Adenosyl-4-methylthio-2-oxobutanoate + 7,8-Diaminononanoate (R03231, EC 2.6.1.62). Catalysed by adenosylmethionine---8-amino-7-oxononanoate aminotransferase: NX02_05540.
4) 7,8-Diaminononanoate => Dethiobiotin. ATP + 7,8-Diaminononanoate + CO2 <=> ADP + Orthophosphate + Dethiobiotin (R03182, EC 6.3.3.3). Catalysed by dethiobiotin synthetase: NX02_05545.
5) Dethiobiotin => Biotin. Dethiobiotin + Sulfur donor + 2 S-Adenosyl-L-methionine + 2 e- + 2 H+ <=> Biotin + 2 L-Methionine + 2 5'-Deoxyadenosine (R01078, EC 2.8.1.6). Catalysed by biotin synthase: NX02_10715.

[Reaction sequence 6]
1) GTP => (8S)-3',8-Cyclo-7,8-dihydroguanosine 5'-triphosphate. GTP + S-Adenosyl-L-methionine + Reduced acceptor <=> (8S)-3',8-Cyclo-7,8-dihydroguanosine 5'-triphosphate + 5'-Deoxyadenosine + L-Methionine + Acceptor (R09394, EC 4.1.99.22). Catalysed by GTP 3',8-cyclase: NX02_10130.
2) (8S)-3',8-Cyclo-7,8-dihydroguanosine 5'-triphosphate => Precursor Z. (8S)-3',8-Cyclo-7,8-dihydroguanosine 5'-triphosphate + H2O <=> Precursor Z + Diphosphate (R11372, EC 4.6.1.17). Catalysed by cyclic pyranopterin monophosphate synthase: NX02_27080.
3) Precursor Z => Molybdopterin. Precursor Z + 2 Thiocarboxy-[sulfur-carrier protein] <=> Molybdopterin + 2 Sulfur-carrier protein (R09395, EC 2.8.1.12). Catalysed by molybdopterin synthase catalytic subunit: NX02_10465.
4) Molybdopterin => Adenylated molybdopterin. ATP + Molybdopterin <=> Diphosphate + Adenylated molybdopterin (R09726, EC 2.7.7.75). Catalysed by molybdopterin adenylyltransferase: NX02_11135.
5) Adenylated molybdopterin => Molybdoenzyme molybdenum cofactor. Adenylated molybdopterin + Molybdate <=> Molybdoenzyme molybdenum cofactor + AMP + H2O (R09735, EC 2.10.1.1). Catalysed by molybdopterin molybdotransferase: NX02_27075.

[Reaction sequence 7]
1) IMP => N6-(1,2-Dicarboxyethyl)-AMP. GTP + IMP + L-Aspartate <=> GDP + Orthophosphate + N6-(1,2-Dicarboxyethyl)-AMP (R01135, EC 6.3.4.4). Catalysed by adenylosuccinate synthase: NX02_27495.
2) N6-(1,2-Dicarboxyethyl)-AMP => AMP. N6-(1,2-Dicarboxyethyl)-AMP <=> Fumarate + AMP (R01083, EC 4.3.2.2). Catalysed by adenylosuccinate lyase: NX02_00275.
3) AMP => ADP. ATP + AMP <=> 2 ADP (R00127, EC 2.7.4.3). Catalysed by adenylate kinase: NX02_20350.
4) ADP => ATP. ATP + NDP <=> ADP + Nucleoside triphosphate (R00331, EC 2.7.4.6). Catalysed by nucleoside-diphosphate kinase: NX02_12325.

[Reaction sequence 8]
1) Octanoyl-[acp] => [Lipoyl-carrier protein E2]-N6-octanoyl-L-lysine. Octanoyl-[acp] + Lipoyl-carrier protein E2 <=> [Lipoyl-carrier protein E2]-N6-octanoyl-L-lysine + Acyl-carrier protein (R12427, EC 2.3.1.181). Catalysed by lipoyl(octanoyl) transferase: NX02_05920.
2) [Lipoyl-carrier protein E2]-N6-octanoyl-L-lysine => Enzyme N6-(dihydrolipoyl)lysine. [Lipoyl-carrier protein E2]-N6-octanoyl-L-lysine + [Fe-S] cluster scaffold protein carrying a [4Fe-4S]2+ cluster + 2 S-Adenosyl-L-methionine + 2 Reduced [2Fe-2S] ferredoxin + 8 H+ <=> Enzyme N6-(dihydrolipoyl)lysine + [Fe-S] cluster scaffold protein + 2 Hydrogen sulfide + 4 Fe2+ + 2 L-Methionine + 2 5'-Deoxyadenosine + 2 Oxidized [2Fe-2S] ferredoxin (R12423, EC 2.8.1.8). Catalysed by lipoyl synthase: NX02_10350.
3) From the substrate of step 1: Octanoyl-[acp] => [Glycine cleavage system H]-N6-octanoyl-L-lysine. Octanoyl-[acp] + Glycine cleavage system H <=> [Glycine cleavage system H]-N6-octanoyl-L-lysine + Acyl-carrier protein (R12428, EC 2.3.1.181). Catalysed by lipoyl(octanoyl) transferase: NX02_05920.
4) [Glycine cleavage system H]-N6-octanoyl-L-lysine => Dihydrolipoylprotein. [Glycine cleavage system H]-N6-octanoyl-L-lysine + [Fe-S] cluster scaffold protein carrying a [4Fe-4S]2+ cluster + 2 S-Adenosyl-L-methionine + 2 Reduced [2Fe-2S] ferredoxin + 8 H+ <=> Dihydrolipoylprotein + [Fe-S] cluster scaffold protein + 2 Hydrogen sulfide + 4 Fe2+ + 2 L-Methionine + 2 5'-Deoxyadenosine + 2 Oxidized [2Fe-2S] ferredoxin (R12424, EC 2.8.1.8). Catalysed by lipoyl synthase: NX02_10350.

[Reaction sequence 9]
1) L-Glutamate => gamma-L-Glutamyl-L-cysteine. ATP + L-Glutamate + L-Cysteine <=> ADP + Orthophosphate + gamma-L-Glutamyl-L-cysteine (R00894, EC 6.3.2.2). Catalysed by glutamate---cysteine ligase: NX02_23545.
2) gamma-L-Glutamyl-L-cysteine => Glutathione. ATP + gamma-L-Glutamyl-L-cysteine + Glycine <=> ADP + Orthophosphate + Glutathione (R00497, EC 6.3.2.3). Catalysed by glutathione synthase: NX02_27820.

[Reaction sequence 10 (genes listed for only part of it)]
1) L-Glutamate => L-Glutamyl-tRNA(Glu). tRNA(Glu) + L-Glutamate + ATP <=> L-Glutamyl-tRNA(Glu) + Diphosphate + AMP (R05578, EC 6.1.1.17). Catalysed by glutamyl-tRNA synthetase: NX02_24245, NX02_28005.
2) L-Glutamyl-tRNA(Glu) => (S)-4-Amino-5-oxopentanoate. Reaction R04109. No gene is listed for this step.
3) (S)-4-Amino-5-oxopentanoate => 5-Aminolevulinate. Reaction R02272. No gene is listed for this step.
4) 5-Aminolevulinate => Porphobilinogen. 2 5-Aminolevulinate <=> Porphobilinogen + 2 H2O (R00036, EC 4.2.1.24). Catalysed by porphobilinogen synthase: NX02_12480.
5) Porphobilinogen => Hydroxymethylbilane. 4 Porphobilinogen + H2O <=> Hydroxymethylbilane + 4 Ammonia (R00084, EC 2.5.1.61). Catalysed by hydroxymethylbilane synthase: NX02_25900.
6) Hydroxymethylbilane => Uroporphyrinogen III. Hydroxymethylbilane <=> Uroporphyrinogen III + H2O (R03165, EC 4.2.1.75). Catalysed by uroporphyrinogen-III synthase: NX02_25905.
7) Uroporphyrinogen III => Coproporphyrinogen III. Uroporphyrinogen III <=> Coproporphyrinogen III + 4 CO2 (R03197, EC 4.1.1.37). Catalysed by uroporphyrinogen decarboxylase: NX02_25420.
8) Coproporphyrinogen III => Protoporphyrinogen IX. Coproporphyrinogen III + Oxygen <=> Protoporphyrinogen IX + 2 CO2 + 2 H2O (R03220, EC 1.3.3.3). Catalysed by coproporphyrinogen III oxidase: NX02_00395. Alternatively: Coproporphyrinogen III + 2 S-Adenosyl-L-methionine <=> Protoporphyrinogen IX + 2 CO2 + 2 L-Methionine + 2 5'-Deoxyadenosine (R06895, EC 1.3.98.3). Catalysed by oxygen-independent coproporphyrinogen III oxidase: NX02_03640, NX02_08635.
9) Protoporphyrinogen IX => Protoporphyrin. Protoporphyrinogen IX + 3 Acceptor <=> Protoporphyrin + 3 Reduced acceptor (R12605, EC 1.3.99.-). Catalysed by protoporphyrinogen IX oxidase: NX02_02055, NX02_25415.
10) Protoporphyrin => Heme. Protoporphyrin + Fe2+ <=> Heme + 2 H+ (R00310, EC 4.98.1.1). Catalysed by protoporphyrin/coproporphyrin ferrochelatase: NX02_26295.

[Reaction sequence 11 (genes listed for only part of it)]
1) Cob(II)yrinate a,c diamide => Adenosyl cobyrinate a,c diamide. 2 ATP + 2 Cob(II)yrinate a,c diamide + [Reduced NADPH---hemoprotein reductase] <=> 2 Triphosphate + 2 Adenosyl cobyrinate a,c diamide + [Oxidized NADPH---hemoprotein reductase] (R12184, EC 2.5.1.17). Catalysed by cob(I)alamin adenosyltransferase: NX02_16480; cob(I)alamin adenosyltransferase: NX02_08220.
2) Adenosyl cobyrinate a,c diamide => Adenosyl cobyrinate hexaamide. Adenosyl cobyrinate a,c diamide + 4 L-Glutamine + 4 ATP + 4 H2O <=> Adenosyl cobyrinate hexaamide + 4 L-Glutamate + 4 Orthophosphate + 4 ADP (R05225, EC 6.3.5.10). Catalysed by adenosylcobyric acid synthase: NX02_15170.
3) Adenosyl cobyrinate hexaamide => Adenosyl cobinamide. ATP + Adenosyl cobyrinate hexaamide + (R)-1-Aminopropan-2-ol <=> ADP + Orthophosphate + Adenosyl cobinamide (R07302, EC 6.3.1.10). Catalysed by cobalamin biosynthesis protein CobC: NX02_15180; adenosylcobinamide-phosphate synthase: NX02_15175.
4) Adenosyl cobinamide => Adenosyl cobinamide phosphate. Adenosyl cobinamide + ATP <=> Adenosyl cobinamide phosphate + ADP (R05221, EC 2.7.1.156). Catalysed by adenosylcobinamide kinase / adenosylcobinamide-phosphate guanylyltransferase: NX02_15890. Alternatively: Adenosyl cobinamide + GTP <=> Adenosyl cobinamide phosphate + GDP (R06558, EC 2.7.1.156). Catalysed by adenosylcobinamide kinase / adenosylcobinamide-phosphate guanylyltransferase: NX02_15890.
* Alternative to steps 3-4: Adenosyl cobyrinate hexaamide => Adenosyl cobinamide phosphate. Adenosyl cobyrinate hexaamide + D-1-Aminopropan-2-ol O-phosphate + ATP <=> Adenosyl cobinamide phosphate + ADP + Orthophosphate (R06529, EC 6.3.1.10). Catalysed by cobalamin biosynthesis protein CobC: NX02_15180; adenosylcobinamide-phosphate synthase: NX02_15175.
5) Adenosyl cobinamide phosphate => Adenosine-GDP-cobinamide. Adenosyl cobinamide phosphate + GTP <=> Adenosine-GDP-cobinamide + Diphosphate (R05222, EC 2.7.7.62). Catalysed by adenosylcobinamide kinase / adenosylcobinamide-phosphate guanylyltransferase: NX02_15890.
6) New starting compound: Dimethylbenzimidazole => N1-(5-Phospho-alpha-D-ribosyl)-5,6-dimethylbenzimidazole. Nicotinate D-ribonucleotide + Dimethylbenzimidazole <=> Nicotinate + N1-(5-Phospho-alpha-D-ribosyl)-5,6-dimethylbenzimidazole + H+ (R04148, EC 2.4.2.21). Catalysed by nicotinate-nucleotide--dimethylbenzimidazole phosphoribosyltransferase: NX02_15150.
7) N1-(5-Phospho-alpha-D-ribosyl)-5,6-dimethylbenzimidazole => alpha-Ribazole. Reaction R04594. No gene is listed for this step.
8) Adenosine-GDP-cobinamide + alpha-Ribazole => Cobamide coenzyme. Cobamide coenzyme + GMP <=> Adenosine-GDP-cobinamide + alpha-Ribazole (R05223, EC 2.7.8.26). Catalysed by adenosylcobinamide-GDP ribazoletransferase: NX02_15155.

[Reaction sequence 12 (genes listed for only part of it)]
1) GTP => 2,5-Diamino-6-(5-phospho-D-ribosylamino)pyrimidin-4(3H)-one. GTP + 4 H2O <=> Formate + 2,5-Diamino-6-(5-phospho-D-ribosylamino)pyrimidin-4(3H)-one + 2 Orthophosphate (R00425, EC 3.5.4.25). Catalysed by GTP cyclohydrolase II: NX02_25975; 3,4-dihydroxy 2-butanone 4-phosphate synthase / GTP cyclohydrolase II: NX02_27980.
2) 2,5-Diamino-6-(5-phospho-D-ribosylamino)pyrimidin-4(3H)-one => 5-Amino-6-(5'-phosphoribosylamino)uracil. 2,5-Diamino-6-(5-phospho-D-ribosylamino)pyrimidin-4(3H)-one + H2O <=> 5-Amino-6-(5'-phosphoribosylamino)uracil + Ammonia (R03459, EC 3.5.4.26). Catalysed by diaminohydroxyphosphoribosylaminopyrimidine deaminase / 5-amino-6-(5-phosphoribosylamino)uracil reductase: NX02_27990.
3) 5-Amino-6-(5'-phosphoribosylamino)uracil => 5-Amino-6-(5'-phospho-D-ribitylamino)uracil. 5-Amino-6-(5'-phospho-D-ribitylamino)uracil + NADP+ <=> 5-Amino-6-(5'-phosphoribosylamino)uracil + NADPH + H+ (R03458, EC 1.1.1.193). Catalysed by diaminohydroxyphosphoribosylaminopyrimidine deaminase / 5-amino-6-(5-phosphoribosylamino)uracil reductase: NX02_27990.
4) 5-Amino-6-(5'-phospho-D-ribitylamino)uracil => 5-Amino-6-(1-D-ribitylamino)uracil. Reaction R07280. No gene is listed for this step.
5) New starting compound: D-Ribulose 5-phosphate => L-3,4-Dihydroxybutan-2-one 4-phosphate. D-Ribulose 5-phosphate <=> L-3,4-Dihydroxybutan-2-one 4-phosphate + Formate (R07281, EC 4.1.99.12). Catalysed by 3,4-dihydroxy 2-butanone 4-phosphate synthase / GTP cyclohydrolase II: NX02_27980.
6) 5-Amino-6-(1-D-ribitylamino)uracil + L-3,4-Dihydroxybutan-2-one 4-phosphate => 6,7-Dimethyl-8-(D-ribityl)lumazine. 5-Amino-6-(1-D-ribitylamino)uracil + L-3,4-Dihydroxybutan-2-one 4-phosphate <=> 6,7-Dimethyl-8-(D-ribityl)lumazine + 2 H2O + Orthophosphate (R04457, EC 2.5.1.78). Catalysed by 6,7-dimethyl-8-ribityllumazine synthase: NX02_27975.
7) 6,7-Dimethyl-8-(D-ribityl)lumazine => Riboflavin. 2 6,7-Dimethyl-8-(D-ribityl)lumazine <=> Riboflavin + 5-Amino-6-(1-D-ribitylamino)uracil (R00066, EC 2.5.1.9). Catalysed by riboflavin synthase: NX02_17025, NX02_27985.
8) Riboflavin => FMN. ATP + Riboflavin <=> ADP + FMN (R00549, EC 2.7.1.26). Catalysed by riboflavin kinase / FMN adenylyltransferase: NX02_26745.
9) FMN => FAD. ATP + FMN <=> Diphosphate + FAD (R00161, EC 2.7.7.2). Catalysed by riboflavin kinase / FMN adenylyltransferase: NX02_26745.

[Reaction sequence 13 (genes listed for only part of it)]
1) Malonyl-[acyl-carrier protein] => Malonyl-[acp] methyl ester. Reaction R09543. No gene is listed for this step.
2) Malonyl-[acp] methyl ester => 3-Ketoglutaryl-[acp] methyl ester. Malonyl-[acp] methyl ester + Malonyl-[acyl-carrier protein] <=> 3-Ketoglutaryl-[acp] methyl ester + CO2 + Acyl-carrier protein (R10115, EC 2.3.1.179). Catalysed by 3-oxoacyl-[acyl-carrier-protein] synthase II: NX02_11590.
3) 3-Ketoglutaryl-[acp] methyl ester => 3-Hydroxyglutaryl-[acp] methyl ester. 3-Ketoglutaryl-[acp] methyl ester + NADPH + H+ <=> 3-Hydroxyglutaryl-[acp] methyl ester + NADP+ (R10116, EC 1.1.1.100). Catalysed by 3-oxoacyl-[acyl-carrier protein] reductase: NX02_03085, NX02_05125, NX02_07870, NX02_07885, NX02_08780, NX02_10545, NX02_11600, NX02_12315, NX02_14715, NX02_14800, NX02_18580, NX02_18585, NX02_22610, NX02_23010, NX02_26635.
4) 3-Hydroxyglutaryl-[acp] methyl ester => Enoylglutaryl-[acp] methyl ester. 3-Hydroxyglutaryl-[acp] methyl ester <=> Enoylglutaryl-[acp] methyl ester + H2O (R10117, EC 4.2.1.59). Catalysed by 3-hydroxyacyl-[acyl-carrier-protein] dehydratase: NX02_14325.
5) Enoylglutaryl-[acp] methyl ester => Glutaryl-[acp] methyl ester. Enoylglutaryl-[acp] methyl ester + NADPH + H+ <=> Glutaryl-[acp] methyl ester + NADP+ (R10118, EC 1.3.1.10). Catalysed by enoyl-[acyl-carrier protein] reductase I: NX02_02285, NX02_02715, NX02_09570, NX02_20865, NX02_27450.
6) Glutaryl-[acp] methyl ester => 3-Ketopimeloyl-[acp] methyl ester. Glutaryl-[acp] methyl ester + Malonyl-[acyl-carrier protein] <=> 3-Ketopimeloyl-[acp] methyl ester + CO2 + Acyl-carrier protein (R10119, EC 2.3.1.179). Catalysed by 3-oxoacyl-[acyl-carrier-protein] synthase II: NX02_11590.

Name of this pathway: Biosynthesis of cofactors - Sphingomonas sanxanigenens
KEGG pathway ssan01240
Class: Pathway map
